De Novo Triacylglycerol Biosynthesis TG(i-22:0/22:0/i-17:0) (PW166945)

Organism: Bos taurus
Category: Metabolic
Propagated by homology from PW042825

Reactions among these elements:
1. Dihydroxyacetone phosphate + NADH => Glycerol 3-phosphate + NAD; catalysed by Glycerol-3-phosphate dehydrogenase [NAD(+)], cytoplasmic (GPD1)
2. Isodocosanoyl-CoA + Glycerol 3-phosphate => Coenzyme A + LysoPA(i-22:0/0:0); catalysed by Glycerol-3-phosphate acyltransferase (GNPAT)
3. LysoPA(i-22:0/0:0) + Docosanoyl-CoA => Coenzyme A + PA(i-22:0/22:0); catalysed by 1-Acyl-sn-glycerol-3-phosphate acyltransferase
4. PA(i-22:0/22:0) + Water => DG(i-22:0/22:0/0:0) + Phosphate; catalysed by Phosphatidate phosphatase
5. DG(i-22:0/22:0/0:0) + Isoheptadecanoyl-CoA => TG(i-22:0/22:0/i-17:0) + Coenzyme A; catalysed by Diacylglycerol O-acyltransferase

Proteins:
Glycerol-3-phosphate dehydrogenase [NAD(+)], cytoplasmic (GPD1, Q5EA88)

Metabolites:
Coenzyme A; DG(i-22:0/22:0/0:0); Dihydroxyacetone phosphate; Docosanoyl-CoA; Glycerol 3-phosphate; Hydrogen Ion; Isodocosanoyl-CoA; Isoheptadecanoyl-CoA; LysoPA(i-22:0/0:0); NAD; NADH; PA(i-22:0/22:0); Phosphate; TG(i-22:0/22:0/i-17:0); Water

Description:
A triglyceride (TG, triacylglycerol, TAG, or triacylglyceride) is an ester derived from glycerol and three fatty acids. Triglycerides are the main constituents of body fat in humans and other animals, as well as vegetable fat. They are also present in the blood to enable the bidirectional transference of adipose fat and blood glucose from the liver, and are a major component of human skin oils. (Wikipedia) De novo biosynthesis of triglycerides is also known as the phosphatidic acid pathway, and it is mainly associated with the liver and adipose tissue. All membrane-localized enzymes are coloured dark green in the image. First, dihydroxyacetone phosphate (or glycerone phosphate) from glycolysis is used by the cytosolic enzyme glycerol-3-phosphate dehydrogenase [NAD(+)] to synthesize sn-glycerol 3-phosphate. Second, the mitochondrial outer membrane enzyme glycerol-3-phosphate acyltransferase esterifies an acyl-group to the sn-1 position of sn-glycerol 3-phosphate to form 1-acyl-sn-glycerol 3-phosphate (lysophosphatidic acid or LPA). The next three steps are localized to the endoplasmic reticulum membrane. The enzyme 1-acyl-sn-glycerol-3-phosphate acyltransferase converts LPA into phosphatidic acid (1,2-diacyl-sn-glycerol 3-phosphate) by esterifying an acyl-group to the sn-2 position of the glycerol backbone. Next, magnesium-dependent phosphatidate phosphatase catalyzes the conversion of phosphatidic acid into diacylglycerol. Last, the enzyme diacylglycerol O-acyltransferase synthesizes triacylglycerol from diacylglycerol and a fatty acyl-CoA.